Alcanivorax-pacificus (paromita98/RECONSTRUCTION-OF-GENOME-SCALE-METABOLIC-MODEL): indole-3-acetate biosynthesis II
Organism: Isoalcanivorax pacificus
9 reactions and 3 genes.

1. Acetamide amidohydrolase, EC 3.5.1.4
   H2O + Acetamide → NH3 + Acetate  (cytosol)
   Genes: NZ_CP004387_1_768322_766931

2. L-Tryptophan:2-oxoglutarate aminotransferase, EC 2.6.1.1, 2.6.1.57, 2.6.1.27
   2-Oxoglutarate + L-Tryptophan ⇌ L-Glutamate + Indolepyruvate  (cytosol)
   Genes: NZ_CP004387_1_2312459_2313628 or NZ_CP004387_1_766804_765707

3. 5-Hydroxy-L-tryptophan:2-oxoglutarate aminotransferase, EC 2.6.1.1, 2.6.1.57, 2.6.1.27
   2-Oxoglutarate + 5-Hydroxy-L-tryptophan ⇌ L-Glutamate + 5-Hydroxyindolepyruvate  (cytosol)
   Genes: NZ_CP004387_1_2312459_2313628 or NZ_CP004387_1_766804_765707

4. 2-phenylacetamide amidohydrolase, EC 3.5.1.4
   H2O + H+ + 2-Phenylacetamide → NH3 + PACT  (cytosol)
   Genes: NZ_CP004387_1_768322_766931

5. Indole-3-acetamide amidohydrolase, EC 3.5.1.4
   H2O + Indole-3-acetamide → NH3 + Indoleacetate  (cytosol)
   Genes: NZ_CP004387_1_768322_766931

6. 4-Guanidinobutanamide amidohydrolase, EC 3.5.1.4
   H2O + 4-Guanidinobutanamide → NH3 + 4-Guanidinobutanoate  (cytosol)
   Genes: NZ_CP004387_1_768322_766931

7. AMID5, EC 3.5.1.4
   H2O + Acrylamide → NH3 + Acrylate  (cytosol)
   Genes: NZ_CP004387_1_768322_766931

8. Acylamide aminohydrolase, EC 3.5.1.4
   H2O + Benzamide → NH3 + Benzoate  (cytosol)
   Genes: NZ_CP004387_1_768322_766931

9. Monocarboxylic acid amide amidohydrolase, EC 3.5.1.4
   H2O + Monocarboxylic acid amide → NH3 + Carboxylic acid  (cytosol)
   Genes: NZ_CP004387_1_768322_766931